A KEGG organism pathway
Organism: Flavobacterium channae (Prokaryotes > Bacteria > Bacteroidota > Flavobacterium)
Genes are placed on KEGG's reference pathway by orthology. The organism may not use every step.
Only part of this genome's gene assignments is listed here.

[Reactions]
Sulfate => Adenylyl sulfate. ATP + Sulfate <=> Diphosphate + Adenylyl sulfate (R00529, EC 2.7.7.4). Catalysed by sulfate adenylyltransferase subunit 1: LOS89_01735; sulfate adenylyltransferase subunit 2: LOS89_01730.
3'-Phosphoadenylyl sulfate => Sulfite. Thioredoxin + 3'-Phosphoadenylyl sulfate <=> Thioredoxin disulfide + Sulfite + Adenosine 3',5'-bisphosphate (R02021, EC 1.8.4.8). Catalysed by phosphoadenosine phosphosulfate reductase: LOS89_01725.
Sulfite => Hydrogen sulfide. Hydrogen sulfide + 3 NADP+ + 3 H2O <=> Sulfite + 3 NADPH + 3 H+ (R00858, EC 1.8.1.2). Catalysed by sulfite reductase (NADPH) hemoprotein beta-component: LOS89_01760.
Hydrogen sulfide => L-Cysteine. O-Acetyl-L-serine + Hydrogen sulfide <=> L-Cysteine + Acetate (R00897, EC 2.5.1.47). Catalysed by cysteine synthase: cysK (LOS89_01745).

Name of this pathway: Sulfur cycle - Flavobacterium channae
KEGG pathway fcb01320
Class: Pathway map

[Modules complete in this genome]
Cysteine biosynthesis, serine => cysteine (M00021)
